A KEGG organism pathway
Organism: Radiobacillus kanasensis (Prokaryotes > Bacteria > Bacilli > Radiobacillus) (part 3 of 7)
Genes are placed on KEGG's reference pathway by orthology. The organism may not use every step.

[Reaction sequence 27]
4. ADP <=> ATP. ATP + NDP <=> ADP + Nucleoside triphosphate (R00331, EC 2.7.4.6). Catalysed by nucleoside-diphosphate kinase: ndk.

[Reaction sequence 28]
1. L-Arginine <=> Agmatine. L-Arginine <=> Agmatine + CO2 (R00566, EC 4.1.1.19). Catalysed by arginine decarboxylase: KO561_08130.
2. Agmatine <=> Putrescine. Agmatine + H2O <=> Putrescine + Urea (R01157, EC 3.5.3.11). Catalysed by agmatinase: speB (KO561_17605).
3. New starting compound: S-Adenosyl-L-methionine <=> S-Adenosylmethioninamine. S-Adenosyl-L-methionine + H+ <=> S-Adenosylmethioninamine + CO2 (R00178, EC 4.1.1.50). Catalysed by S-adenosylmethionine decarboxylase: speD (KO561_12380).
4. S-Adenosylmethioninamine + Putrescine <=> Spermidine. S-Adenosylmethioninamine + Putrescine <=> 5'-Methylthioadenosine + Spermidine (R01920, EC 2.5.1.16). Catalysed by spermidine synthase: KO561_12515, speE (KO561_17610).

[Reaction sequence 29 (genes listed for only part of it)]
1. L-Histidine <=> Urocanate. L-Histidine <=> Urocanate + Ammonia (R01168, EC 4.3.1.3). Catalysed by histidine ammonia-lyase: hutH (KO561_14615).
2. Urocanate <=> 4-Imidazolone-5-propanoate. 4-Imidazolone-5-propanoate <=> Urocanate + H2O (R02914, EC 4.2.1.49). Catalysed by urocanate hydratase: hutU (KO561_14620).
3. 4-Imidazolone-5-propanoate <=> N-Formimino-L-glutamate. 4-Imidazolone-5-propanoate + H2O <=> N-Formimino-L-glutamate (R02288, EC 3.5.2.7). Catalysed by imidazolonepropionase: hutI (KO561_14625).
4. N-Formimino-L-glutamate <=> N-Formyl-L-glutamate. Reaction R02286. No gene is listed for this step.
5. N-Formyl-L-glutamate <=> L-Glutamate. Reaction R00525. No gene is listed for this step.
  Alternative to steps 4-5: N-Formimino-L-glutamate <=> L-Glutamate. N-Formimino-L-glutamate + H2O <=> L-Glutamate + Formamide (R02285, EC 3.5.3.8). Catalysed by formiminoglutamase: hutG (KO561_14630).

[Reaction sequence 30]
1. Sulfate <=> Adenylyl sulfate. ATP + Sulfate <=> Diphosphate + Adenylyl sulfate (R00529, EC 2.7.7.4). Catalysed by sulfate adenylyltransferase: sat (KO561_12635).
2. Adenylyl sulfate <=> 3'-Phosphoadenylyl sulfate. ATP + Adenylyl sulfate <=> ADP + 3'-Phosphoadenylyl sulfate (R00509, EC 2.7.1.25). Catalysed by adenylylsulfate kinase: cysC (KO561_12630).
3. 3'-Phosphoadenylyl sulfate <=> Sulfite. Thioredoxin + 3'-Phosphoadenylyl sulfate <=> Thioredoxin disulfide + Sulfite + Adenosine 3',5'-bisphosphate (R02021, EC 1.8.4.8). Catalysed by phosphoadenosine phosphosulfate reductase: KO561_12650.
4. Sulfite <=> Hydrogen sulfide. Hydrogen sulfide + 3 NADP+ + 3 H2O <=> Sulfite + 3 NADPH + 3 H+ (R00858, EC 1.8.1.2). Catalysed by sulfite reductase (NADPH) flavoprotein alpha-component: KO561_12645; sulfite reductase (NADPH) hemoprotein beta-component: cysI (KO561_12640).

[Reaction sequence 31]
1. Glycine + Lipoylprotein <=> [Protein]-S8-aminomethyldihydrolipoyllysine + CO2 (R03425, EC 1.4.4.2). Catalysed by glycine cleavage system P protein (glycine dehydrogenase) subunit 1: gcvPA (KO561_11015); glycine cleavage system P protein (glycine dehydrogenase) subunit 2: gcvPB (KO561_11010).
2. [Protein]-S8-aminomethyldihydrolipoyllysine + Tetrahydrofolate <=> Dihydrolipoylprotein + 5,10-Methylenetetrahydrofolate + Ammonia (R04125, EC 2.1.2.10). Catalysed by glycine cleavage system T protein (aminomethyltransferase): gcvT (KO561_11020).
3. Dihydrolipoylprotein <=> Lipoylprotein. Dihydrolipoylprotein + NAD+ <=> Lipoylprotein + NADH + H+ (R03815, EC 1.8.1.4). Catalysed by dihydrolipoyl dehydrogenase: lpdA.
4. From the substrate of step 2: Glycine + Tetrahydrofolate <=> Ammonia + 5,10-Methylenetetrahydrofolate. Glycine + Tetrahydrofolate + NAD+ <=> 5,10-Methylenetetrahydrofolate + Ammonia + CO2 + NADH + H+ (R01221, EC 1.4.1.27). Catalysed by glycine cleavage system P protein (glycine dehydrogenase) subunit 1: gcvPA; glycine cleavage system P protein (glycine dehydrogenase) subunit 2: gcvPB; dihydrolipoyl dehydrogenase: lpdA; glycine cleavage system T protein (aminomethyltransferase): gcvT; glycine cleavage system H protein: gcvH (KO561_13730).

[Reaction sequence 32]
1. D-Galactose <=> alpha-D-Galactose (R10619, EC 5.1.3.3). Catalysed by aldose 1-epimerase: KO561_18160.
2. alpha-D-Galactose <=> alpha-D-Galactose 1-phosphate. ATP + alpha-D-Galactose <=> ADP + alpha-D-Galactose 1-phosphate (R01092, EC 2.7.1.6). Catalysed by galactokinase: KO561_18145.
3. alpha-D-Galactose 1-phosphate + UDP-glucose <=> UDP-alpha-D-galactose + D-Glucose 1-phosphate. UDP-glucose + alpha-D-Galactose 1-phosphate <=> D-Glucose 1-phosphate + UDP-alpha-D-galactose (R00955, EC 2.7.7.12). Catalysed by UDPglucose--hexose-1-phosphate uridylyltransferase: galT (KO561_18155).
4. UDP-alpha-D-galactose <=> UDP-glucose. UDP-glucose <=> UDP-alpha-D-galactose (R00291, EC 5.1.3.2). Catalysed by UDP-glucose 4-epimerase: galE (KO561_18150).

[Reaction sequence 33]
1. 3-Methyl-2-oxobutanoic acid + Acetyl-CoA <=> alpha-Isopropylmalate. alpha-Isopropylmalate + CoA <=> Acetyl-CoA + 3-Methyl-2-oxobutanoic acid + H2O (R01213, EC 2.3.3.13). Catalysed by 2-isopropylmalate synthase: KO561_07820.
2. alpha-Isopropylmalate => (2R,3S)-3-Isopropylmalate. alpha-Isopropylmalate <=> 2-Isopropylmaleate + H2O (R03968, EC 4.2.1.33). Catalysed by 3-isopropylmalate/(R)-2-methylmalate dehydratase large subunit: leuC (KO561_07810); 3-isopropylmalate/(R)-2-methylmalate dehydratase small subunit: leuD (KO561_07805). Then: (2R,3S)-3-Isopropylmalate <=> 2-Isopropylmaleate + H2O (R04001, EC 4.2.1.33). Catalysed by 3-isopropylmalate/(R)-2-methylmalate dehydratase large subunit: leuC; 3-isopropylmalate/(R)-2-methylmalate dehydratase small subunit: leuD.
3. (2R,3S)-3-Isopropylmalate <=> 4-Methyl-2-oxopentanoate. (2R,3S)-3-Isopropylmalate + NAD+ <=> (2S)-2-Isopropyl-3-oxosuccinate + NADH + H+ (R04426, EC 1.1.1.85). Catalysed by 3-isopropylmalate dehydrogenase: leuB (KO561_07815). Then: 4-Methyl-2-oxopentanoate + CO2 <=> (2S)-2-Isopropyl-3-oxosuccinate (R01652). Non-enzymatic.

[Reaction sequence 34 (genes listed for only part of it)]
1. Acetyl-CoA <=> Malonyl-CoA. ATP + Acetyl-CoA + HCO3- <=> ADP + Orthophosphate + Malonyl-CoA (R00742, EC 6.4.1.2). Catalysed by acetyl-CoA carboxylase, biotin carboxylase subunit: accC (KO561_10910); acetyl-CoA carboxylase carboxyl transferase subunit alpha: accA (KO561_12455); acetyl-CoA carboxylase carboxyl transferase subunit beta: accD (KO561_12460); acetyl-CoA carboxylase biotin carboxyl carrier protein: accB (KO561_10915).
2. Malonyl-CoA <=> Malonyl-[acyl-carrier protein]. Malonyl-CoA + Acyl-carrier protein <=> CoA + Malonyl-[acyl-carrier protein] (R01626, EC 2.3.1.39). Catalysed by [acyl-carrier-protein] S-malonyltransferase: fabD (KO561_08690).
3. From the substrate of step 1: Acetyl-CoA <=> Acetyl-[acyl-carrier protein]. Reaction R01624. No gene is listed for this step.
4. Acetyl-[acyl-carrier protein] + Malonyl-[acyl-carrier protein] <=> Acetoacetyl-[acp]. Reaction R04355 (fabF), as in step 1 of reaction sequence 1.
  Alternative to steps 3-4: Acetyl-CoA + Malonyl-[acyl-carrier protein] <=> Acetoacetyl-[acp]. Acetyl-CoA + Malonyl-[acyl-carrier protein] <=> Acetoacetyl-[acp] + CoA + CO2 (R10707, EC 2.3.1.180). Catalysed by 3-oxoacyl-[acyl-carrier-protein] synthase III: KO561_06355, KO561_07465, KO561_12690.

[Reaction sequence 35]
1. L-Ornithine <=> L-Glutamate 5-semialdehyde. L-Ornithine + 2-Oxoglutarate <=> L-Glutamate 5-semialdehyde + L-Glutamate (R00667, EC 2.6.1.13). Catalysed by ornithine--oxo-acid transaminase: KO561_06205.
2. L-Glutamate 5-semialdehyde <=> (S)-1-Pyrroline-5-carboxylate. L-Glutamate 5-semialdehyde <=> (S)-1-Pyrroline-5-carboxylate + H2O (R03314). Non-enzymatic.
3. (S)-1-Pyrroline-5-carboxylate <=> L-Proline. L-Proline + NAD+ <=> (S)-1-Pyrroline-5-carboxylate + NADH + H+ (R01248, EC 1.5.1.2). Catalysed by pyrroline-5-carboxylate reductase: proC (KO561_00095), proC (KO561_01715). Alternatively: L-Proline + NADP+ <=> (S)-1-Pyrroline-5-carboxylate + NADPH + H+ (R01251, EC 1.5.1.2). Catalysed by pyrroline-5-carboxylate reductase: proC.
4. L-Proline <=> (S)-1-Pyrroline-5-carboxylate. L-Proline + Quinone <=> (S)-1-Pyrroline-5-carboxylate + Hydroquinone (R01253, EC 1.5.5.2). Catalysed by proline dehydrogenase: KO561_13745.

[Reaction sequence 36]
1. 5-(2-Hydroxyethyl)-4-methylthiazole <=> 4-Methyl-5-(2-phosphooxyethyl)thiazole. ATP + 5-(2-Hydroxyethyl)-4-methylthiazole <=> ADP + 4-Methyl-5-(2-phosphooxyethyl)thiazole (R04448, EC 2.7.1.50). Catalysed by hydroxyethylthiazole kinase: thiM (KO561_13970).
2. New starting compound: 4-Amino-5-hydroxymethyl-2-methylpyrimidine <=> 4-Amino-2-methyl-5-(phosphooxymethyl)pyrimidine. ATP + 4-Amino-5-hydroxymethyl-2-methylpyrimidine <=> ADP + 4-Amino-2-methyl-5-(phosphooxymethyl)pyrimidine (R03471, EC 2.7.1.49). Catalysed by hydroxymethylpyrimidine/phosphomethylpyrimidine kinase: thiD.
3. 4-Amino-2-methyl-5-(phosphooxymethyl)pyrimidine <=> 4-Amino-5-hydroxymethyl-2-methylpyrimidine diphosphate. Reaction R04509 (thiD), as in step 7 of reaction sequence 13.
4. 4-Amino-5-hydroxymethyl-2-methylpyrimidine diphosphate + 4-Methyl-5-(2-phosphooxyethyl)thiazole <=> Thiamin monophosphate. 4-Amino-5-hydroxymethyl-2-methylpyrimidine diphosphate + 4-Methyl-5-(2-phosphooxyethyl)thiazole <=> Diphosphate + Thiamin monophosphate (R03223, EC 2.5.1.3). Catalysed by thiamine-phosphate pyrophosphorylase: thiE.

[Reaction sequence 37]
1. L-Glutamate <=> L-Glutamyl 5-phosphate. ATP + L-Glutamate <=> ADP + L-Glutamyl 5-phosphate (R00239, EC 2.7.2.11). Catalysed by glutamate 5-kinase: proB (KO561_09685).
2. L-Glutamyl 5-phosphate <=> L-Glutamate 5-semialdehyde. L-Glutamate 5-semialdehyde + Orthophosphate + NADP+ <=> L-Glutamyl 5-phosphate + NADPH + H+ (R03313, EC 1.2.1.41). Catalysed by glutamate-5-semialdehyde dehydrogenase: KO561_09690.
3. L-Glutamate 5-semialdehyde <=> (S)-1-Pyrroline-5-carboxylate. L-Glutamate 5-semialdehyde <=> (S)-1-Pyrroline-5-carboxylate + H2O (R03314). Non-enzymatic.
4. (S)-1-Pyrroline-5-carboxylate <=> L-Proline. Reaction R01251 (proC), as in step 3 of reaction sequence 35.

[Reaction sequence 38]
1. alpha-D-Glucose <=> alpha-D-Glucose 6-phosphate. Reaction R01786 (KO561_11135, KO561_19830), as in step 1 of reaction sequence 6.
2. alpha-D-Glucose 6-phosphate <=> D-Glucose 1-phosphate. D-Glucose 1-phosphate <=> alpha-D-Glucose 6-phosphate (R00959, EC 5.4.2.2). Catalysed by phosphoglucomutase: KO561_17750.
3. D-Glucose 1-phosphate <=> UDP-glucose. UTP + D-Glucose 1-phosphate <=> Diphosphate + UDP-glucose (R00289, EC 2.7.7.9). Catalysed by UTP--glucose-1-phosphate uridylyltransferase: galU (KO561_15215), galU (KO561_16925), galU (KO561_17120).

[Reaction sequence 39]
1. Choline <=> Betaine aldehyde. Choline + Acceptor <=> Betaine aldehyde + Reduced acceptor (R01025, EC 1.1.99.1). Catalysed by choline dehydrogenase: betA (KO561_02540).
2. Betaine aldehyde <=> Betaine. Betaine aldehyde + NAD+ + H2O <=> Betaine + NADH + 2 H+ (R02565, EC 1.2.1.8). Catalysed by betaine-aldehyde dehydrogenase: betB (KO561_02565). Alternatively: Betaine aldehyde + NADP+ + H2O <=> Betaine + NADPH + 2 H+ (R02566, EC 1.2.1.8). Catalysed by betaine-aldehyde dehydrogenase: betB.

[Reaction sequence 40]
1. Carbamoyl phosphate + L-Ornithine <=> L-Citrulline. Carbamoyl phosphate + L-Ornithine <=> Orthophosphate + L-Citrulline (R01398, EC 2.1.3.3). Catalysed by ornithine carbamoyltransferase: argF (KO561_01875).
2. L-Citrulline + L-Aspartate <=> N-(L-Arginino)succinate. ATP + L-Citrulline + L-Aspartate <=> AMP + Diphosphate + N-(L-Arginino)succinate (R01954, EC 6.3.4.5). Catalysed by argininosuccinate synthase: KO561_01855.
3. N-(L-Arginino)succinate <=> L-Arginine + Fumarate. N-(L-Arginino)succinate <=> Fumarate + L-Arginine (R01086, EC 4.3.2.1). Catalysed by argininosuccinate lyase: argH (KO561_01860), argH (KO561_16660).

[Reaction sequence 41]
1. Octanoyl-[acp] <=> [Glycine cleavage system H]-N6-octanoyl-L-lysine. Octanoyl-[acp] + Glycine cleavage system H <=> [Glycine cleavage system H]-N6-octanoyl-L-lysine + Acyl-carrier protein (R12428, EC 2.3.1.181). Catalysed by lipoyl(octanoyl) transferase: KO561_05930.
2. [Glycine cleavage system H]-N6-octanoyl-L-lysine <=> Dihydrolipoylprotein. [Glycine cleavage system H]-N6-octanoyl-L-lysine + [Fe-S] cluster scaffold protein carrying a [4Fe-4S]2+ cluster + 2 S-Adenosyl-L-methionine + 2 Reduced [2Fe-2S] ferredoxin + 8 H+ <=> Dihydrolipoylprotein + [Fe-S] cluster scaffold protein + 2 Hydrogen sulfide + 4 Fe2+ + 2 L-Methionine + 2 5'-Deoxyadenosine + 2 Oxidized [2Fe-2S] ferredoxin (R12424, EC 2.8.1.8). Catalysed by lipoyl synthase: lipA (KO561_05925).
3. Dihydrolipoylprotein <=> Enzyme N6-(dihydrolipoyl)lysine. Dihydrolipoylprotein + Lipoyl-carrier protein E2 <=> Glycine cleavage system H + Enzyme N6-(dihydrolipoyl)lysine (R12432, EC 2.3.1.204). Catalysed by lipoyl-[GcvH]:protein N-lipoyltransferase: KO561_17670.

[Reaction sequence 42]
1. L-Serine <=> O-Acetyl-L-serine. L-Serine + Acetyl-CoA <=> O-Acetyl-L-serine + CoA (R00586, EC 2.3.1.30). Catalysed by serine O-acetyltransferase: cysE (KO561_00330).
2. O-Acetyl-L-serine + Hydrogen sulfide <=> L-Cysteine. O-Acetyl-L-serine + Hydrogen sulfide <=> L-Cysteine + Acetate (R00897, EC 2.5.1.47). Catalysed by cysteine synthase: cysK (KO561_09710), cysK (KO561_20330).

[Reaction sequence 43]
1. Acetyl-CoA <=> Acetyl phosphate. Acetyl-CoA + Orthophosphate <=> CoA + Acetyl phosphate (R00230, EC 2.3.1.8). Catalysed by phosphate acetyltransferase: pta (KO561_17680).
2. Acetyl phosphate <=> Acetate. ATP + Acetate <=> ADP + Acetyl phosphate (R00315, EC 2.7.2.1). Catalysed by acetate kinase: KO561_12550.

[Reaction sequence 44 (genes listed for only part of it)]
1. beta-D-Glucose 6-phosphate <=> D-Glucono-1,5-lactone 6-phosphate. Reaction R02736 or R10907. No gene is listed for this step.
2. D-Glucono-1,5-lactone 6-phosphate <=> 6-Phospho-D-gluconate. D-Glucono-1,5-lactone 6-phosphate + H2O <=> 6-Phospho-D-gluconate (R02035, EC 3.1.1.31). Catalysed by 6-phosphogluconolactonase: KO561_07745.
3. 6-Phospho-D-gluconate <=> D-Ribulose 5-phosphate. 6-Phospho-D-gluconate + NADP+ <=> D-Ribulose 5-phosphate + CO2 + NADPH + H+ (R01528, EC 1.1.1.44). Catalysed by 6-phosphogluconate dehydrogenase: gnd (KO561_15530). Alternatively: 6-Phospho-D-gluconate + NAD+ <=> D-Ribulose 5-phosphate + CO2 + NADH + H+ (R10221, EC 1.1.1.343). Catalysed by 6-phosphogluconate dehydrogenase: gnd.
4. D-Ribulose 5-phosphate <=> D-Xylulose 5-phosphate. Reaction R01529 (rpe), as in step 4 of reaction sequence 24.
5. From the product of step 3: D-Ribulose 5-phosphate <=> D-Ribose 5-phosphate. Reaction R01056 (rpiB), as in step 5 of reaction sequence 24.
6. D-Ribose 5-phosphate + D-Xylulose 5-phosphate <=> Sedoheptulose 7-phosphate + D-Glyceraldehyde 3-phosphate. Reaction R01641 (tkt), as in step 3 of reaction sequence 24.
7. Sedoheptulose 7-phosphate + D-Glyceraldehyde 3-phosphate <=> D-Erythrose 4-phosphate + D-Fructose 6-phosphate. Reaction R08575 (fsa), as in step 2 of reaction sequence 24.
8. D-Erythrose 4-phosphate + D-Xylulose 5-phosphate <=> D-Fructose 6-phosphate + D-Glyceraldehyde 3-phosphate. Reaction R01067 (tkt), as in step 1 of reaction sequence 24.
9. D-Fructose 6-phosphate <=> alpha-D-Glucose 6-phosphate. Reaction R13199 (KO561_13415), as in step 2 of reaction sequence 6.
10. alpha-D-Glucose 6-phosphate <=> beta-D-Glucose 6-phosphate (R02739, EC 5.3.1.9). Catalysed by glucose-6-phosphate isomerase: KO561_13415.

[Reaction sequence 45 (genes listed for only part of it)]
1. Acetyl-CoA <=> Pyruvate. Reaction R01196 or R10866. No gene is listed for this step.
2. Pyruvate <=> Phosphoenolpyruvate. ATP + Pyruvate + H2O <=> AMP + Phosphoenolpyruvate + Orthophosphate (R00199, EC 2.7.9.2). Catalysed by pyruvate, water dikinase: ppsA (KO561_15205).
3. Phosphoenolpyruvate <=> Oxaloacetate. Orthophosphate + Oxaloacetate <=> H2O + Phosphoenolpyruvate + CO2 (R00345, EC 4.1.1.31). Catalysed by phosphoenolpyruvate carboxylase: ppc (KO561_15710).
4. Oxaloacetate <=> (S)-Malate. Reaction R00342 (mdh), as in step 10 of reaction sequence 2.
5. (S)-Malate <=> Fumarate. Reaction R01082 (fumC), as in step 9 of reaction sequence 2.
6. Fumarate <=> Succinate. Reaction R02164 (sdhA, sdhB, KO561_12235), as in step 8 of reaction sequence 2.
7. Succinate <=> Succinyl-CoA. Reaction R00405 (sucD, sucC), as in step 7 of reaction sequence 2.
8. Succinyl-CoA <=> 2-Oxoglutarate. Reaction R01197. No gene is listed for this step.
9. 2-Oxoglutarate <=> Isocitrate. Reaction R00267 (icd), as in step 3 of reaction sequence 2.
10. Isocitrate <=> cis-Aconitate. Reaction R01900 (KO561_06625, acnA), as in step 2 of reaction sequence 2.
11. cis-Aconitate <=> Citrate. Reaction R01325 (KO561_06625, acnA), as in step 2 of reaction sequence 2.
12. Citrate <=> (3S)-Citryl-CoA. Reaction R01322. No gene is listed for this step.
13. (3S)-Citryl-CoA <=> Oxaloacetate + Acetyl-CoA. Reaction R00354. No gene is listed for this step.

[Reaction sequence 46 (genes listed for only part of it)]
1. L-Glutamate <=> L-Glutamyl-tRNA(Glu). tRNA(Glu) + L-Glutamate + ATP <=> L-Glutamyl-tRNA(Glu) + Diphosphate + AMP (R05578, EC 6.1.1.24). Catalysed by nondiscriminating glutamyl-tRNA synthetase: gltX (KO561_00325).
2. L-Glutamyl-tRNA(Glu) <=> (S)-4-Amino-5-oxopentanoate. L-Glutamyl-tRNA(Glu) + NADPH + H+ <=> (S)-4-Amino-5-oxopentanoate + tRNA(Glu) + NADP+ (R04109, EC 1.2.1.70). Catalysed by glutamyl-tRNA reductase: hemA (KO561_12120).
3. (S)-4-Amino-5-oxopentanoate <=> 5-Aminolevulinate. 5-Aminolevulinate <=> (S)-4-Amino-5-oxopentanoate (R02272, EC 5.4.3.8). Catalysed by glutamate-1-semialdehyde 2,1-aminomutase: KO561_04060, hemL (KO561_12095).
4. 5-Aminolevulinate <=> Porphobilinogen. 2 5-Aminolevulinate <=> Porphobilinogen + 2 H2O (R00036, EC 4.2.1.24). Catalysed by porphobilinogen synthase: hemB (KO561_12100).
5. Porphobilinogen <=> Hydroxymethylbilane. 4 Porphobilinogen + H2O <=> Hydroxymethylbilane + 4 Ammonia (R00084, EC 2.5.1.61). Catalysed by hydroxymethylbilane synthase: hemC (KO561_12110).
6. Hydroxymethylbilane <=> Uroporphyrinogen III. Reaction R03165. No gene is listed for this step.
7. Uroporphyrinogen III <=> Coproporphyrinogen III. Uroporphyrinogen III <=> Coproporphyrinogen III + 4 CO2 (R03197, EC 4.1.1.37). Catalysed by uroporphyrinogen decarboxylase: hemE (KO561_06080).
8. Coproporphyrinogen III <=> Protoporphyrinogen IX. Reaction R03220 or R06895. No gene is listed for this step.
9. Protoporphyrinogen IX <=> Protoporphyrin. Protoporphyrinogen IX + 3 Oxygen <=> Protoporphyrin + 3 Hydrogen peroxide (R03222, EC 1.3.3.4). Catalysed by protoporphyrinogen/coproporphyrinogen III oxidase: hemY (KO561_06090).
10. Protoporphyrin <=> Heme. Protoporphyrin + Fe2+ <=> Heme + 2 H+ (R00310, EC 4.98.1.1). Catalysed by protoporphyrin/coproporphyrin ferrochelatase: hemH (KO561_06085).

[Reaction sequence 47 (genes listed for only part of it)]
1. D-Glyceraldehyde 3-phosphate + Pyruvate <=> 1-Deoxy-D-xylulose 5-phosphate. Pyruvate + D-Glyceraldehyde 3-phosphate <=> 1-Deoxy-D-xylulose 5-phosphate + CO2 (R05636, EC 2.2.1.7). Catalysed by 1-deoxy-D-xylulose-5-phosphate synthase: dxs (KO561_10870).
2. 1-Deoxy-D-xylulose 5-phosphate <=> 2-C-Methyl-D-erythritol 4-phosphate. 2-C-Methyl-D-erythritol 4-phosphate + NADP+ <=> 1-Deoxy-D-xylulose 5-phosphate + NADPH + H+ (R05688, EC 1.1.1.267). Catalysed by 1-deoxy-D-xylulose-5-phosphate reductoisomerase: dxr (KO561_09040).
3. 2-C-Methyl-D-erythritol 4-phosphate <=> 4-(Cytidine 5'-diphospho)-2-C-methyl-D-erythritol. 2-C-Methyl-D-erythritol 4-phosphate + CTP <=> 4-(Cytidine 5'-diphospho)-2-C-methyl-D-erythritol + Diphosphate (R05633, EC 2.7.7.60). Catalysed by 2-C-methyl-D-erythritol 4-phosphate cytidylyltransferase: ispD (KO561_00315).
4. 4-(Cytidine 5'-diphospho)-2-C-methyl-D-erythritol <=> 2-Phospho-4-(cytidine 5'-diphospho)-2-C-methyl-D-erythritol. 4-(Cytidine 5'-diphospho)-2-C-methyl-D-erythritol + ATP <=> 2-Phospho-4-(cytidine 5'-diphospho)-2-C-methyl-D-erythritol + ADP (R05634, EC 2.7.1.148). Catalysed by 4-diphosphocytidyl-2-C-methyl-D-erythritol kinase: ispE (KO561_20160).
5. 2-Phospho-4-(cytidine 5'-diphospho)-2-C-methyl-D-erythritol <=> 2-C-Methyl-D-erythritol 2,4-cyclodiphosphate. 2-Phospho-4-(cytidine 5'-diphospho)-2-C-methyl-D-erythritol <=> 2-C-Methyl-D-erythritol 2,4-cyclodiphosphate + CMP (R05637, EC 4.6.1.12). Catalysed by 2-C-methyl-D-erythritol 2,4-cyclodiphosphate synthase: ispF (KO561_00320).
6. 2-C-Methyl-D-erythritol 2,4-cyclodiphosphate <=> 1-Hydroxy-2-methyl-2-butenyl 4-diphosphate. 2-C-Methyl-D-erythritol 2,4-cyclodiphosphate + 2 Reduced ferredoxin <=> 1-Hydroxy-2-methyl-2-butenyl 4-diphosphate + H2O + 2 Oxidized ferredoxin (R08689, EC 1.17.7.1). Catalysed by (E)-4-hydroxy-3-methylbut-2-enyl-diphosphate synthase: ispG (KO561_11270). Alternatively: 1-Hydroxy-2-methyl-2-butenyl 4-diphosphate + H2O + Oxidized flavodoxin <=> 2-C-Methyl-D-erythritol 2,4-cyclodiphosphate + Reduced flavodoxin (R10859, EC 1.17.7.3). Catalysed by (E)-4-hydroxy-3-methylbut-2-enyl-diphosphate synthase: ispG.
7. 1-Hydroxy-2-methyl-2-butenyl 4-diphosphate <=> Isopentenyl diphosphate. 1-Hydroxy-2-methyl-2-butenyl 4-diphosphate + 2 Reduced ferredoxin + 2 H+ <=> Isopentenyl diphosphate + 2 Oxidized ferredoxin + H2O (R05884, EC 1.17.7.4). Catalysed by 4-hydroxy-3-methylbut-2-en-1-yl diphosphate reductase: KO561_11295.
8. Isopentenyl diphosphate <=> Dimethylallyl diphosphate. Reaction R01123. No gene is listed for this step.

[Reaction sequence 48 (genes listed for only part of it)]
1. Malonyl-[acyl-carrier protein] <=> Malonyl-[acp] methyl ester. Reaction R09543. No gene is listed for this step.
2. Malonyl-[acp] methyl ester <=> 3-Ketoglutaryl-[acp] methyl ester. Malonyl-[acp] methyl ester + Malonyl-[acyl-carrier protein] <=> 3-Ketoglutaryl-[acp] methyl ester + CO2 + Acyl-carrier protein (R10115, EC 2.3.1.179). Catalysed by 3-oxoacyl-[acyl-carrier-protein] synthase II: fabF.
3. 3-Ketoglutaryl-[acp] methyl ester <=> 3-Hydroxyglutaryl-[acp] methyl ester. 3-Ketoglutaryl-[acp] methyl ester + NADPH + H+ <=> 3-Hydroxyglutaryl-[acp] methyl ester + NADP+ (R10116, EC 1.1.1.100). Catalysed by 3-oxoacyl-[acyl-carrier protein] reductase: KO561_06130, fabG, KO561_09235.
4. 3-Hydroxyglutaryl-[acp] methyl ester <=> Enoylglutaryl-[acp] methyl ester. 3-Hydroxyglutaryl-[acp] methyl ester <=> Enoylglutaryl-[acp] methyl ester + H2O (R10117, EC 4.2.1.59). Catalysed by 3-hydroxyacyl-[acyl-carrier-protein] dehydratase: fabZ.
5. Enoylglutaryl-[acp] methyl ester <=> Glutaryl-[acp] methyl ester. Enoylglutaryl-[acp] methyl ester + NADPH + H+ <=> Glutaryl-[acp] methyl ester + NADP+ (R10118, EC 1.3.1.10). Catalysed by enoyl-[acyl-carrier protein] reductase I: fabI.
6. Glutaryl-[acp] methyl ester <=> 3-Ketopimeloyl-[acp] methyl ester. Glutaryl-[acp] methyl ester + Malonyl-[acyl-carrier protein] <=> 3-Ketopimeloyl-[acp] methyl ester + CO2 + Acyl-carrier protein (R10119, EC 2.3.1.179). Catalysed by 3-oxoacyl-[acyl-carrier-protein] synthase II: fabF.
7. 3-Ketopimeloyl-[acp] methyl ester <=> 3-Hydroxypimeloyl-[acp] methyl ester. 3-Ketopimeloyl-[acp] methyl ester + NADPH + H+ <=> 3-Hydroxypimeloyl-[acp] methyl ester + NADP+ (R10120, EC 1.1.1.100). Catalysed by 3-oxoacyl-[acyl-carrier protein] reductase: KO561_06130, fabG, KO561_09235.
8. 3-Hydroxypimeloyl-[acp] methyl ester <=> Enoylpimeloyl-[acp] methyl ester. 3-Hydroxypimeloyl-[acp] methyl ester <=> Enoylpimeloyl-[acp] methyl ester + H2O (R10121, EC 4.2.1.59). Catalysed by 3-hydroxyacyl-[acyl-carrier-protein] dehydratase: fabZ.
9. Enoylpimeloyl-[acp] methyl ester <=> Pimeloyl-[acyl-carrier protein] methyl ester. Enoylpimeloyl-[acp] methyl ester + NADPH + H+ <=> Pimeloyl-[acyl-carrier protein] methyl ester + NADP+ (R10122, EC 1.3.1.10). Catalysed by enoyl-[acyl-carrier protein] reductase I: fabI.
10. Pimeloyl-[acyl-carrier protein] methyl ester <=> Pimeloyl-[acyl-carrier protein]. Reaction R09725. No gene is listed for this step.

[Reaction sequence 49 (genes listed for only part of it)]
1. L-Glutamyl-tRNA(Glu) <=> (S)-4-Amino-5-oxopentanoate. Reaction R04109 (hemA), as in step 2 of reaction sequence 46.
2. (S)-4-Amino-5-oxopentanoate <=> 5-Aminolevulinate. Reaction R02272 (KO561_04060, hemL), as in step 3 of reaction sequence 46.
3. 5-Aminolevulinate <=> Porphobilinogen. Reaction R00036 (hemB), as in step 4 of reaction sequence 46.
4. Porphobilinogen <=> Hydroxymethylbilane. Reaction R00084 (hemC), as in step 5 of reaction sequence 46.
5. Hydroxymethylbilane <=> Uroporphyrinogen III. Reaction R03165. No gene is listed for this step.
6. Uroporphyrinogen III <=> Coproporphyrinogen III. Reaction R03197 (hemE), as in step 7 of reaction sequence 46.
7. Coproporphyrinogen III <=> Coproporphyrin III. Coproporphyrinogen III + 3 Oxygen <=> Coproporphyrin III + 3 Hydrogen peroxide (R04178, EC 1.3.3.15). Catalysed by protoporphyrinogen/coproporphyrinogen III oxidase: hemY.
8. Coproporphyrin III <=> Fe-coproporphyrin III. Fe-coproporphyrin III + 2 H+ <=> Coproporphyrin III + Fe2+ (R11329, EC 4.99.1.9). Catalysed by protoporphyrin/coproporphyrin ferrochelatase: hemH.
9. Fe-coproporphyrin III <=> Heme. Fe-coproporphyrin III + 2 Hydrogen peroxide <=> Heme + 2 CO2 + 4 H2O (R11522, EC 1.3.98.5). Catalysed by hydrogen peroxide-dependent heme synthase: KO561_17685.

[Reaction sequence 50 (genes listed for only part of it)]
1. L-Glutamyl-tRNA(Glu) <=> (S)-4-Amino-5-oxopentanoate. Reaction R04109 (hemA), as in step 2 of reaction sequence 46.
2. (S)-4-Amino-5-oxopentanoate <=> 5-Aminolevulinate. Reaction R02272 (KO561_04060, hemL), as in step 3 of reaction sequence 46.
3. 5-Aminolevulinate <=> Porphobilinogen. Reaction R00036 (hemB), as in step 4 of reaction sequence 46.
4. Porphobilinogen <=> Hydroxymethylbilane. Reaction R00084 (hemC), as in step 5 of reaction sequence 46.
5. Hydroxymethylbilane <=> Uroporphyrinogen III. Reaction R03165. No gene is listed for this step.
6. Uroporphyrinogen III <=> Precorrin 2. 2 S-Adenosyl-L-methionine + Uroporphyrinogen III <=> 2 S-Adenosyl-L-homocysteine + Precorrin 2 (R03194, EC 2.1.1.107). Catalysed by uroporphyrin-III C-methyltransferase: cobA (KO561_06975), cobA (KO561_12620).
7. Precorrin 2 <=> Sirohydrochlorin. Precorrin 2 + NAD+ <=> Sirohydrochlorin + NADH + H+ (R03947, EC 1.3.1.76). Catalysed by precorrin-2 dehydrogenase: KO561_07005.
8. Sirohydrochlorin <=> Siroheme. Siroheme + 2 H+ <=> Fe2+ + Sirohydrochlorin (R02864, EC 4.99.1.4). Catalysed by sirohydrochlorin ferrochelatase: KO561_06980, KO561_12615.

[Reaction sequence 51]
1. L-Glutamine <=> Carbamoyl phosphate. 2 ATP + L-Glutamine + HCO3- + H2O <=> 2 ADP + Orthophosphate + L-Glutamate + Carbamoyl phosphate (R00575, EC 6.3.5.5). Catalysed by carbamoyl-phosphate synthase large subunit: carB (KO561_01870), carB (KO561_08545); carbamoyl-phosphate synthase small subunit: KO561_01865, KO561_08540.
2. Carbamoyl phosphate <=> N-Carbamoyl-L-aspartate. Carbamoyl phosphate + L-Aspartate <=> Orthophosphate + N-Carbamoyl-L-aspartate (R01397, EC 2.1.3.2). Catalysed by aspartate carbamoyltransferase catalytic subunit: KO561_08530.
3. N-Carbamoyl-L-aspartate <=> (S)-Dihydroorotate. (S)-Dihydroorotate + H2O <=> N-Carbamoyl-L-aspartate (R01993, EC 3.5.2.3). Catalysed by dihydroorotase: KO561_08535, KO561_15995.
4. (S)-Dihydroorotate <=> Orotate. (S)-Dihydroorotate + NAD+ <=> Orotate + H+ + NADH (R01869, EC 1.3.1.14). Catalysed by dihydroorotate dehydrogenase electron transfer subunit: KO561_08550; dihydroorotate dehydrogenase (NAD+) catalytic subunit: KO561_08555.
5. Orotate + 5-Phospho-alpha-D-ribose 1-diphosphate <=> Orotidine 5'-phosphate. Orotidine 5'-phosphate + Diphosphate <=> Orotate + 5-Phospho-alpha-D-ribose 1-diphosphate (R01870, EC 2.4.2.10). Catalysed by orotate phosphoribosyltransferase: pyrE (KO561_08565).
6. Orotidine 5'-phosphate <=> UMP. Orotidine 5'-phosphate <=> UMP + CO2 (R00965, EC 4.1.1.23). Catalysed by orotidine-5'-phosphate decarboxylase: pyrF (KO561_08560).

[Reaction sequence 52 (genes listed for only part of it)]
1. Oxaloacetate + Propanoyl-CoA <=> 2-Methylcitrate. 2-Methylcitrate + CoA <=> Propanoyl-CoA + Oxaloacetate + H2O (R00931, EC 2.3.3.5). Catalysed by 2-methylcitrate synthase: citZ.
2. 2-Methylcitrate <=> 2-Methyl-trans-aconitate. Reaction R11263. No gene is listed for this step.
3. 2-Methyl-trans-aconitate <=> (Z)-But-2-ene-1,2,3-tricarboxylate. Reaction R11264. No gene is listed for this step.

The pathway described above: Metabolic pathways - Radiobacillus kanasensis
KEGG pathway rax01100
